Pathway: Metabolic pathways - Rhizobium etli CFN 42 (part 4 of 10)
KEGG pathway ret01100
Organism: Rhizobium etli CFN 42 (Prokaryotes > Bacteria > Alphaproteobacteria > Rhizobium)
Genes are placed on KEGG's reference pathway by orthology. The organism may not use every step.

[Arginine biosynthesis, ornithine => arginine (module M00844, complete in this genome)]
(2) L-Citrulline + L-Aspartate <=> N-(L-Arginino)succinate. ATP + L-Citrulline + L-Aspartate <=> AMP + Diphosphate + N-(L-Arginino)succinate (R01954, EC 6.3.4.5). Catalysed by argininosuccinate synthase: argG2 (RHE_CH03924).
(3) N-(L-Arginino)succinate <=> L-Arginine + Fumarate. N-(L-Arginino)succinate <=> Fumarate + L-Arginine (R01086, EC 4.3.2.1). Catalysed by argininosuccinate lyase: argH (RHE_CH03796).

[UDP-Xyl/L-Ara biosynthesis, UDP-Glc => UDP-Xyl => UDP-L-Ala (module M00997, complete in this genome)]
(1) UDP-glucose <=> UDP-glucuronate. UDP-glucose + H2O + 2 NAD+ <=> UDP-glucuronate + 2 NADH + 2 H+ (R00286, EC 1.1.1.22). Catalysed by UDPglucose 6-dehydrogenase: rkpK (RHE_CH03238).
(2) UDP-glucuronate <=> UDP-D-xylose. UDP-glucuronate <=> UDP-D-xylose + CO2 (R01384, EC 4.1.1.35). Catalysed by UDP-glucuronate decarboxylase: RHE_CH00068, RHE_CH01360, rmlB (RHE_PB00058).
(3) UDP-D-xylose <=> UDP-L-arabinose. UDP-L-arabinose <=> UDP-D-xylose (R01473, EC 5.1.3.5). Catalysed by UDP-arabinose 4-epimerase: galE1 (RHE_CH00069).

[UDP-QuiNAc biosynthesis, UDP-GlcNAc => UDP-QuiNAc (module M01009, complete in this genome)]
(1) UDP-N-acetyl-alpha-D-glucosamine <=> UDP-2-acetamido-4-dehydro-2,6-dideoxyglucose. UDP-N-acetyl-alpha-D-glucosamine <=> UDP-2-acetamido-4-dehydro-2,6-dideoxyglucose + H2O (R10266, EC 4.2.1.135). Catalysed by UDP-N-acetylglucosamine 4,6-dehydratase: lpsB2 (RHE_PB00002).
(2) UDP-2-acetamido-4-dehydro-2,6-dideoxyglucose <=> UDP-2-acetamido-2,6-dideoxy-alpha-D-glucose. UDP-2-acetamido-4-dehydro-2,6-dideoxyglucose + NADPH + H+ <=> UDP-2-acetamido-2,6-dideoxy-alpha-D-glucose + NADP+ (R12556, EC 1.1.1.426). Catalysed by UDP-N-acetyl-alpha-D-quinovosamine dehydrogenase: RHE_CH02844. Alternatively: UDP-2-acetamido-4-dehydro-2,6-dideoxyglucose + NADH + H+ <=> UDP-2-acetamido-2,6-dideoxy-alpha-D-glucose + NAD+ (R12760, EC 1.1.1.426). Catalysed by UDP-N-acetyl-alpha-D-quinovosamine dehydrogenase: RHE_CH02844.

[Cysteine biosynthesis, serine => cysteine (module M00021, complete in this genome)]
(1) L-Serine <=> O-Acetyl-L-serine. L-Serine + Acetyl-CoA <=> O-Acetyl-L-serine + CoA (R00586, EC 2.3.1.30). Catalysed by serine O-acetyltransferase: cysE1 (RHE_CH01903), cysE2 (RHE_CH03627).
(2) O-Acetyl-L-serine + Hydrogen sulfide <=> L-Cysteine. O-Acetyl-L-serine + Hydrogen sulfide <=> L-Cysteine + Acetate (R00897, EC 2.5.1.47). Catalysed by cysteine synthase: cysK1 (RHE_CH00325), cysK2 (RHE_CH01775).

[Polyamine biosynthesis, arginine => ornithine => putrescine (module M00134, complete in this genome)]
(1) L-Arginine <=> L-Ornithine. L-Arginine + H2O <=> L-Ornithine + Urea (R00551, EC 3.5.3.1). Catalysed by arginase: argI (RHE_CH03851).
(2) L-Ornithine <=> Putrescine. L-Ornithine <=> Putrescine + CO2 (R00670, EC 4.1.1.17). Catalysed by ornithine decarboxylase: RHE_CH03629.

[Glutathione biosynthesis, glutamate => glutathione (module M00118, complete in this genome)]
(1) L-Glutamate <=> gamma-L-Glutamyl-L-cysteine. ATP + L-Glutamate + L-Cysteine <=> ADP + Orthophosphate + gamma-L-Glutamyl-L-cysteine (R00894, EC 6.3.2.2). Catalysed by glutamate---cysteine ligase: gsh (RHE_CH00803).
(2) gamma-L-Glutamyl-L-cysteine <=> Glutathione. ATP + gamma-L-Glutamyl-L-cysteine + Glycine <=> ADP + Orthophosphate + Glutathione (R00497, EC 6.3.2.3). Catalysed by glutathione synthase: gshB (RHE_CH00322).

[CAM (Crassulacean acid metabolism), light (module M00169, complete in this genome)]
(1) (S)-Malate <=> Pyruvate + CO2. (S)-Malate + NADP+ <=> Pyruvate + CO2 + NADPH + H+ (R00216, EC 1.1.1.40). Catalysed by malate dehydrogenase (oxaloacetate-decarboxylating)(NADP+): tme (RHE_CH00389), dme (RHE_CH02355).
(2) Pyruvate <=> Phosphoenolpyruvate. ATP + Pyruvate + Orthophosphate <=> AMP + Phosphoenolpyruvate + Diphosphate (R00206, EC 2.7.9.1). Catalysed by pyruvate, orthophosphate dikinase: ppdK (RHE_CH01003).

[Glycogen degradation, glycogen => glucose-6P (module M00855, complete in this genome)]
(1) Starch <=> D-Glucose 1-phosphate. Starch + Orthophosphate <=> Amylose + D-Glucose 1-phosphate (R02111, EC 2.4.1.1). Catalysed by glycogen phosphorylase: glgP (RHE_CH03593); 4-alpha-glucanotransferase: malQ (RHE_PF00262); glycogen debranching enzyme: glgXch (RHE_CH03598).
(2) D-Glucose 1-phosphate <=> D-Glucose 6-phosphate (R08639, EC 5.4.2.2). Catalysed by phosphoglucomutase: pgm.

[Proline degradation, proline => glutamate (module M00970, complete in this genome)]
(1) L-Proline <=> (S)-1-Pyrroline-5-carboxylate. L-Proline + Quinone <=> (S)-1-Pyrroline-5-carboxylate + Hydroquinone (R01253, EC 1.5.5.2). Catalysed by RHH-type transcriptional regulator, proline utilization regulon repressor / proline dehydrogenase / delta 1-pyrroline-5-carboxylate dehydrogenase: putA (RHE_PF00384).
(2) (S)-1-Pyrroline-5-carboxylate <=> L-Glutamate 5-semialdehyde. L-Glutamate 5-semialdehyde <=> (S)-1-Pyrroline-5-carboxylate + H2O (R03314). Non-enzymatic.
(3) L-Glutamate 5-semialdehyde <=> L-Glutamate. L-Glutamate 5-semialdehyde + NADP+ + H2O <=> L-Glutamate + NADPH + H+ (R13148, EC 1.2.1.88). Catalysed by RHH-type transcriptional regulator, proline utilization regulon repressor / proline dehydrogenase / delta 1-pyrroline-5-carboxylate dehydrogenase: putA.

[GDP-L-Fuc biosynthesis, GDP-Man => GDP-L-Fuc (module M01016, complete in this genome)]
(1) GDP-mannose <=> GDP-4-dehydro-6-deoxy-D-mannose. GDP-mannose <=> GDP-4-dehydro-6-deoxy-D-mannose + H2O (R00888, EC 4.2.1.47). Catalysed by GDPmannose 4,6-dehydratase: noeL1 (RHE_CH00762), noeL2 (RHE_CH01350).
(2) GDP-4-dehydro-6-deoxy-D-mannose <=> GDP-L-fucose. GDP-L-fucose + NADP+ <=> GDP-4-dehydro-6-deoxy-D-mannose + NADPH + H+ (R05692, EC 1.1.1.271). Catalysed by GDP-L-fucose synthase: nolK (RHE_CH00763).

[beta-Oxidation (module M00087, partly present)]
(1) Palmitoyl-CoA <=> trans-Hexadec-2-enoyl-CoA. Palmitoyl-CoA + FAD <=> trans-Hexadec-2-enoyl-CoA + FADH2 (R01279, EC 1.3.8.7). Catalysed by acyl-CoA dehydrogenase: acd2 (RHE_CH04044), RHE_PC00127.
(2) trans-Hexadec-2-enoyl-CoA <=> (S)-3-Hydroxyhexadecanoyl-CoA. (S)-3-Hydroxyhexadecanoyl-CoA <=> trans-Hexadec-2-enoyl-CoA + H2O (R04738, EC 4.2.1.17). Catalysed by enoyl-CoA hydratase: rpsT (RHE_CH00357); 3-hydroxyacyl-CoA dehydrogenase / enoyl-CoA hydratase / 3-hydroxybutyryl-CoA epimerase: fadB2 (RHE_CH00559).
(3) (S)-3-Hydroxyhexadecanoyl-CoA <=> 3-Oxopalmitoyl-CoA. (S)-3-Hydroxyhexadecanoyl-CoA + NAD+ <=> 3-Oxopalmitoyl-CoA + NADH + H+ (R04737, EC 1.1.1.35). Catalysed by 3-hydroxyacyl-CoA dehydrogenase / enoyl-CoA hydratase / 3-hydroxybutyryl-CoA epimerase: fadB2.
(4) 3-Oxopalmitoyl-CoA <=> Tetradecanoyl-CoA + Acetyl-CoA. Reaction R03991. No gene is listed for this step.
(5) Tetradecanoyl-CoA <=> trans-Tetradec-2-enoyl-CoA. Tetradecanoyl-CoA + FAD <=> trans-Tetradec-2-enoyl-CoA + FADH2 (R03990, EC 1.3.8.7). Catalysed by acyl-CoA dehydrogenase: acd2, RHE_PC00127.
(6) trans-Tetradec-2-enoyl-CoA <=> (S)-3-Hydroxytetradecanoyl-CoA. (S)-3-Hydroxytetradecanoyl-CoA <=> trans-Tetradec-2-enoyl-CoA + H2O (R04740, EC 4.2.1.17). Catalysed by enoyl-CoA hydratase: rpsT; 3-hydroxyacyl-CoA dehydrogenase / enoyl-CoA hydratase / 3-hydroxybutyryl-CoA epimerase: fadB2.
(7) (S)-3-Hydroxytetradecanoyl-CoA <=> 3-Oxotetradecanoyl-CoA. (S)-3-Hydroxytetradecanoyl-CoA + NAD+ <=> 3-Oxotetradecanoyl-CoA + NADH (R04739, EC 1.1.1.35). Catalysed by 3-hydroxyacyl-CoA dehydrogenase / enoyl-CoA hydratase / 3-hydroxybutyryl-CoA epimerase: fadB2.
(8) 3-Oxotetradecanoyl-CoA <=> Lauroyl-CoA + Acetyl-CoA. Reaction R03858. No gene is listed for this step.
(9) Lauroyl-CoA <=> 2-trans-Dodecenoyl-CoA. Lauroyl-CoA + FAD <=> 2-trans-Dodecenoyl-CoA + FADH2 (R03857, EC 1.3.8.7). Catalysed by acyl-CoA dehydrogenase: acd2, RHE_PC00127.
(10) 2-trans-Dodecenoyl-CoA <=> (S)-3-Hydroxydodecanoyl-CoA. (S)-3-Hydroxydodecanoyl-CoA <=> 2-trans-Dodecenoyl-CoA + H2O (R04170, EC 4.2.1.17). Catalysed by enoyl-CoA hydratase: rpsT; 3-hydroxyacyl-CoA dehydrogenase / enoyl-CoA hydratase / 3-hydroxybutyryl-CoA epimerase: fadB2.
(11) (S)-3-Hydroxydodecanoyl-CoA <=> 3-Oxododecanoyl-CoA. (S)-3-Hydroxydodecanoyl-CoA + NAD+ <=> 3-Oxododecanoyl-CoA + NADH + H+ (R04741, EC 1.1.1.35). Catalysed by 3-hydroxyacyl-CoA dehydrogenase / enoyl-CoA hydratase / 3-hydroxybutyryl-CoA epimerase: fadB2.
(12) 3-Oxododecanoyl-CoA <=> Decanoyl-CoA + Acetyl-CoA. Reaction R04742. No gene is listed for this step.
(13) Decanoyl-CoA <=> trans-Dec-2-enoyl-CoA. Decanoyl-CoA + FAD <=> trans-Dec-2-enoyl-CoA + FADH2 (R04754, EC 1.3.8.7). Catalysed by acyl-CoA dehydrogenase: acd2, RHE_PC00127.
(14) trans-Dec-2-enoyl-CoA <=> (S)-Hydroxydecanoyl-CoA. (S)-Hydroxydecanoyl-CoA <=> trans-Dec-2-enoyl-CoA + H2O (R04744, EC 4.2.1.17). Catalysed by enoyl-CoA hydratase: rpsT; 3-hydroxyacyl-CoA dehydrogenase / enoyl-CoA hydratase / 3-hydroxybutyryl-CoA epimerase: fadB2.
(15) (S)-Hydroxydecanoyl-CoA <=> 3-Oxodecanoyl-CoA. Reaction R04743. No gene is listed for this step.
(16) 3-Oxodecanoyl-CoA <=> Octanoyl-CoA + Acetyl-CoA. Reaction R03778. No gene is listed for this step.
(17) Octanoyl-CoA <=> trans-Oct-2-enoyl-CoA. Octanoyl-CoA + FAD <=> trans-Oct-2-enoyl-CoA + FADH2 (R03777, EC 1.3.8.7). Catalysed by acyl-CoA dehydrogenase: acd2, RHE_PC00127.
(18) trans-Oct-2-enoyl-CoA <=> (S)-3-Hydroxyoctanoyl-CoA. (S)-3-Hydroxyoctanoyl-CoA <=> trans-Oct-2-enoyl-CoA + H2O (R04746, EC 4.2.1.17). Catalysed by enoyl-CoA hydratase: rpsT; 3-hydroxyacyl-CoA dehydrogenase / enoyl-CoA hydratase / 3-hydroxybutyryl-CoA epimerase: fadB2.
(19) (S)-3-Hydroxyoctanoyl-CoA <=> 3-Oxooctanoyl-CoA. (S)-3-Hydroxyoctanoyl-CoA + NAD+ <=> 3-Oxooctanoyl-CoA + NADH + H+ (R04745, EC 1.1.1.35). Catalysed by 3-hydroxyacyl-CoA dehydrogenase / enoyl-CoA hydratase / 3-hydroxybutyryl-CoA epimerase: fadB2.
(20) 3-Oxooctanoyl-CoA <=> Hexanoyl-CoA + Acetyl-CoA. Reaction R04747. No gene is listed for this step.
(21) Hexanoyl-CoA <=> trans-Hex-2-enoyl-CoA. Hexanoyl-CoA + FAD <=> trans-Hex-2-enoyl-CoA + FADH2 (R04751, EC 1.3.8.1, 1.3.8.7). Catalysed by butyryl-CoA dehydrogenase: RHE_PC00069; acyl-CoA dehydrogenase: acd2, RHE_PC00127.
(22) trans-Hex-2-enoyl-CoA <=> (S)-Hydroxyhexanoyl-CoA. (S)-Hydroxyhexanoyl-CoA <=> trans-Hex-2-enoyl-CoA + H2O (R04749, EC 4.2.1.17). Catalysed by enoyl-CoA hydratase: rpsT; 3-hydroxyacyl-CoA dehydrogenase / enoyl-CoA hydratase / 3-hydroxybutyryl-CoA epimerase: fadB2.
(23) (S)-Hydroxyhexanoyl-CoA <=> 3-Oxohexanoyl-CoA. (S)-Hydroxyhexanoyl-CoA + NAD+ <=> 3-Oxohexanoyl-CoA + NADH + H+ (R04748, EC 1.1.1.35). Catalysed by 3-hydroxyacyl-CoA dehydrogenase / enoyl-CoA hydratase / 3-hydroxybutyryl-CoA epimerase: fadB2.
(24) 3-Oxohexanoyl-CoA <=> Butanoyl-CoA + Acetyl-CoA. Acetyl-CoA + Butanoyl-CoA <=> CoA + 3-Oxohexanoyl-CoA (R01177, EC 2.3.1.9). Catalysed by acetyl-CoA C-acetyltransferase: fadA (RHE_CH00558), phbAch (RHE_CH04018), RHE_PC00068, phbAf (RHE_PF00014).
(25) Butanoyl-CoA <=> Crotonoyl-CoA. Butanoyl-CoA + FAD <=> FADH2 + Crotonoyl-CoA (R01175, EC 1.3.8.1, 1.3.8.7). Catalysed by butyryl-CoA dehydrogenase: RHE_PC00069; acyl-CoA dehydrogenase: acd2, RHE_PC00127.
(26) Crotonoyl-CoA <=> (S)-3-Hydroxybutanoyl-CoA. (S)-3-Hydroxybutanoyl-CoA <=> Crotonoyl-CoA + H2O (R03026, EC 4.2.1.150, 4.2.1.17). Catalysed by enoyl-CoA hydratase: rpsT; short-chain-enoyl-CoA hydratase: RHE_CH01721; 3-hydroxyacyl-CoA dehydrogenase / enoyl-CoA hydratase / 3-hydroxybutyryl-CoA epimerase: fadB2.
(27) (S)-3-Hydroxybutanoyl-CoA <=> Acetoacetyl-CoA. (S)-3-Hydroxybutanoyl-CoA + NAD+ <=> Acetoacetyl-CoA + NADH + H+ (R01975, EC 1.1.1.35). Catalysed by 3-hydroxyacyl-CoA dehydrogenase / enoyl-CoA hydratase / 3-hydroxybutyryl-CoA epimerase: fadB2.
(28) Acetoacetyl-CoA <=> Acetyl-CoA. 2 Acetyl-CoA <=> CoA + Acetoacetyl-CoA (R00238, EC 2.3.1.9). Catalysed by acetyl-CoA C-acetyltransferase: fadA, phbAch, RHE_PC00068, phbAf.

[Cobalamin biosynthesis, anaerobic, uroporphyrinogen III => sirohydrochlorin => cobyrinate a,c-diamide (module M00924, partly present)]
(1) Uroporphyrinogen III <=> Precorrin 2. Reaction R03194 (cysG, cobA), as in step 1 of module M00925.
(2) Precorrin 2 <=> Sirohydrochlorin. Precorrin 2 + NAD+ <=> Sirohydrochlorin + NADH + H+ (R03947, EC 1.3.1.76). Catalysed by uroporphyrin-III C-methyltransferase / precorrin-2 dehydrogenase / sirohydrochlorin ferrochelatase: cysG.
(3) Sirohydrochlorin <=> Cobalt-sirohydrochlorin. Reaction R05807. No gene is listed for this step.
(4) Cobalt-sirohydrochlorin <=> Cobalt-factor III. Cobalt-sirohydrochlorin + S-Adenosyl-L-methionine <=> Cobalt-factor III + S-Adenosyl-L-homocysteine (R05808, EC 2.1.1.151). Catalysed by precorrin-2/cobalt-factor-2 C20-methyltransferase: cobI.
(5) Cobalt-factor III <=> Cobalt-precorrin 4. S-Adenosyl-L-methionine + Cobalt-factor III + Reduced acceptor <=> S-Adenosyl-L-homocysteine + Cobalt-precorrin 4 + Acceptor (R11580, EC 2.1.1.272). Catalysed by precorrin-3B C17-methyltransferase / cobalt-factor III methyltransferase: cobE, cobJ.
(6) Cobalt-precorrin 4 <=> Cobalt-precorrin 5A. Cobalt-precorrin 4 + S-Adenosyl-L-methionine <=> Cobalt-precorrin 5A + S-Adenosyl-L-homocysteine (R05810, EC 2.1.1.271). Catalysed by precorrin-4/cobalt-precorrin-4 C11-methyltransferase: cobM.
(7) Cobalt-precorrin 5A <=> Cobalt-precorrin 5B. Cobalt-precorrin 5A + H2O <=> Cobalt-precorrin 5B + Acetaldehyde (R07772, EC 3.7.1.12). Catalysed by cobalt-precorrin 5A hydrolase: cobE.
(8) Cobalt-precorrin 5B <=> Cobalt-precorrin 6. Reaction R07773. No gene is listed for this step.
(9) Cobalt-precorrin 6 <=> Cobalt-dihydro-precorrin 6. Cobalt-precorrin 6 + NADH + H+ <=> Cobalt-dihydro-precorrin 6 + NAD+ (R05812, EC 1.3.1.106). Catalysed by precorrin-6A/cobalt-precorrin-6A reductase: cobK.
(10) Cobalt-dihydro-precorrin 6 <=> Cobalt-precorrin 7. Cobalt-dihydro-precorrin 6 + S-Adenosyl-L-methionine <=> Cobalt-precorrin 7 + S-Adenosyl-L-homocysteine + CO2 (R07774, EC 2.1.1.196). Catalysed by precorrin-6B C5,15-methyltransferase / cobalt-precorrin-6B C5,C15-methyltransferase: cobL.
(11) Cobalt-precorrin 7 <=> Cobalt-precorrin 8. Cobalt-precorrin 7 + S-Adenosyl-L-methionine <=> Cobalt-precorrin 8 + S-Adenosyl-L-homocysteine (R07775, EC 2.1.1.289). Catalysed by precorrin-6B C5,15-methyltransferase / cobalt-precorrin-6B C5,C15-methyltransferase: cobL.
(12) Cobalt-precorrin 8 <=> Cobyrinate (R05814, EC 5.4.99.60). Catalysed by precorrin-8X/cobalt-precorrin-8 methylmutase: cobH.
(13) Cobyrinate <=> Cob(II)yrinate a,c diamide. Cobyrinate + 2 L-Glutamine + 2 ATP + 2 H2O <=> Cob(II)yrinate a,c diamide + 2 L-Glutamate + 2 ADP + 2 Orthophosphate (R05815, EC 6.3.5.11). Catalysed by cobyrinic acid a,c-diamide synthase: cobB.

[Reductive pentose phosphate cycle (Calvin cycle) (module M00165, partly present)]
(1) CO2 + D-Ribulose 1,5-bisphosphate <=> 3-Phospho-D-glycerate. Reaction R00024. No gene is listed for this step.
(2) 3-Phospho-D-glycerate <=> 3-Phospho-D-glyceroyl phosphate. Reaction R01512 (pgk), as in step 3 of module M00002.
(3) 3-Phospho-D-glyceroyl phosphate <=> D-Glyceraldehyde 3-phosphate. Reaction R01061 (gap), as in step 2 of module M00002.
(4) D-Glyceraldehyde 3-phosphate <=> Glycerone phosphate. Reaction R01015 (tpiAch), as in step 1 of module M00002.
(5) D-Glyceraldehyde 3-phosphate + Glycerone phosphate <=> D-Fructose 1,6-bisphosphate. D-Fructose 1,6-bisphosphate <=> Glycerone phosphate + D-Glyceraldehyde 3-phosphate (R01068, EC 4.1.2.13). Catalysed by fructose-bisphosphate aldolase, class I: fbaB (RHE_CH03500).
(6) D-Fructose 1,6-bisphosphate <=> D-Fructose 6-phosphate. Reaction R00762. No gene is listed for this step.
(7) D-Fructose 6-phosphate + D-Glyceraldehyde 3-phosphate <=> D-Erythrose 4-phosphate + D-Xylulose 5-phosphate. Reaction R01067 (tktA, tktB, tkt), as in step 8 of module M00004.
(8) D-Erythrose 4-phosphate + Glycerone phosphate <=> Sedoheptulose 1,7-bisphosphate. Sedoheptulose 1,7-bisphosphate <=> Glycerone phosphate + D-Erythrose 4-phosphate (R01829, EC 4.1.2.13). Catalysed by fructose-bisphosphate aldolase, class I: fbaB.
(9) From the product of step 7: D-Erythrose 4-phosphate + D-Fructose 6-phosphate <=> Sedoheptulose 7-phosphate + D-Glyceraldehyde 3-phosphate. Reaction R08575 (tal), as in step 7 of module M00004.
(10) From the product of step 8: Sedoheptulose 1,7-bisphosphate <=> Sedoheptulose 7-phosphate. Reaction R01845. No gene is listed for this step.
(11) Sedoheptulose 7-phosphate + D-Glyceraldehyde 3-phosphate <=> D-Ribose 5-phosphate + D-Xylulose 5-phosphate. Reaction R01641 (tktA, tktB, tkt), as in step 6 of module M00004.
(12) D-Ribose 5-phosphate <=> D-Ribulose 5-phosphate. Reaction R01056 (rpiA), as in step 5 of module M00004.
(13) From the product of step 11: D-Xylulose 5-phosphate <=> D-Ribulose 5-phosphate. Reaction R01529 (rpe), as in step 4 of module M00004.
(14) D-Ribulose 5-phosphate <=> D-Ribulose 1,5-bisphosphate. Reaction R01523. No gene is listed for this step.

[KDO2-lipid A biosynthesis, Raetz pathway, LpxL-LpxM type (module M00060, partly present)]
(1) UDP-N-acetyl-alpha-D-glucosamine <=> UDP-3-O-(3-hydroxytetradecanoyl)-N-acetylglucosamine. (3R)-3-Hydroxytetradecanoyl-[acyl-carrier protein] + UDP-N-acetyl-alpha-D-glucosamine <=> Acyl-carrier protein + UDP-3-O-(3-hydroxytetradecanoyl)-N-acetylglucosamine (R04567, EC 2.3.1.129). Catalysed by UDP-N-acetylglucosamine acyltransferase: lpxA (RHE_CH01923).
(2) UDP-3-O-(3-hydroxytetradecanoyl)-N-acetylglucosamine <=> UDP-3-O-(3-hydroxytetradecanoyl)-D-glucosamine. UDP-3-O-(3-hydroxytetradecanoyl)-N-acetylglucosamine + H2O <=> UDP-3-O-(3-hydroxytetradecanoyl)-D-glucosamine + Acetate (R04587, EC 3.5.1.108). Catalysed by UDP-3-O-[3-hydroxymyristoyl] N-acetylglucosamine deacetylase: lpxC (RHE_CH02839).
(3) UDP-3-O-(3-hydroxytetradecanoyl)-D-glucosamine <=> UDP-2,3-bis(3-hydroxytetradecanoyl)glucosamine. UDP-3-O-(3-hydroxytetradecanoyl)-D-glucosamine + (3R)-3-Hydroxytetradecanoyl-[acyl-carrier protein] <=> UDP-2,3-bis(3-hydroxytetradecanoyl)glucosamine + Acyl-carrier protein (R04550, EC 2.3.1.191). Catalysed by UDP-3-O-[3-hydroxymyristoyl] glucosamine N-acyltransferase: lpxD (RHE_CH01921).
(4) UDP-2,3-bis(3-hydroxytetradecanoyl)glucosamine <=> Lipid X. UDP-2,3-bis(3-hydroxytetradecanoyl)glucosamine + H2O <=> UMP + Lipid X (R04549, EC 3.6.1.54). Catalysed by UDP-2,3-diacylglucosamine hydrolase: RHE_CH01924.
(5) UDP-2,3-bis(3-hydroxytetradecanoyl)glucosamine + Lipid X <=> Lipid A disaccharide. UDP-2,3-bis(3-hydroxytetradecanoyl)glucosamine + Lipid X <=> UDP + Lipid A disaccharide (R04606, EC 2.4.1.182). Catalysed by lipid-A-disaccharide synthase: lpxB (RHE_CH01925).
(6) Lipid A disaccharide <=> 2,3,2'3'-Tetrakis(3-hydroxytetradecanoyl)-D-glucosaminyl-1,6-beta-D-glucosamine 1,4'-bisphosphate. ATP + Lipid A disaccharide <=> ADP + 2,3,2'3'-Tetrakis(3-hydroxytetradecanoyl)-D-glucosaminyl-1,6-beta-D-glucosamine 1,4'-bisphosphate (R04657, EC 2.7.1.130). Catalysed by tetraacyldisaccharide 4'-kinase: lpxK (RHE_CH00846).
(7) 2,3,2'3'-Tetrakis(3-hydroxytetradecanoyl)-D-glucosaminyl-1,6-beta-D-glucosamine 1,4'-bisphosphate <=> 3-Deoxy-D-manno-octulosonyl-lipid IV(A). 2,3,2'3'-Tetrakis(3-hydroxytetradecanoyl)-D-glucosaminyl-1,6-beta-D-glucosamine 1,4'-bisphosphate + CMP-3-deoxy-D-manno-octulosonate <=> 3-Deoxy-D-manno-octulosonyl-lipid IV(A) + CMP (R04658, EC 2.4.99.12). Catalysed by 3-deoxy-D-manno-octulosonic-acid transferase: kdtA (RHE_CH00844).
(8) 3-Deoxy-D-manno-octulosonyl-lipid IV(A) <=> KDO2-lipid IVA. 3-Deoxy-D-manno-octulosonyl-lipid IV(A) + CMP-3-deoxy-D-manno-octulosonate <=> KDO2-lipid IVA + CMP (R05074, EC 2.4.99.13). Catalysed by 3-deoxy-D-manno-octulosonic-acid transferase: kdtA.
(9) KDO2-lipid IVA <=> Lauroyl-KDO2-lipid IV(A). Dodecanoyl-[acyl-carrier protein] + KDO2-lipid IVA <=> Lauroyl-KDO2-lipid IV(A) + Acyl-carrier protein (R05146, EC 2.3.1.241). Catalysed by Kdo2-lipid IVA lauroyltransferase/acyltransferase: msbB (RHE_CH02473).
(10) Lauroyl-KDO2-lipid IV(A) <=> KDO2-lipid A. Reaction R05075. No gene is listed for this step.

[Heme biosynthesis, plants and bacteria, glutamate => heme (module M00121, partly present)]
(1) L-Glutamate <=> L-Glutamyl-tRNA(Glu). tRNA(Glu) + L-Glutamate + ATP <=> L-Glutamyl-tRNA(Glu) + Diphosphate + AMP (R05578, EC 6.1.1.17). Catalysed by glutamyl-tRNA synthetase: gltX1 (RHE_CH03656).
(2) L-Glutamyl-tRNA(Glu) <=> (S)-4-Amino-5-oxopentanoate. Reaction R04109. No gene is listed for this step.
(3) (S)-4-Amino-5-oxopentanoate <=> 5-Aminolevulinate. Reaction R02272. No gene is listed for this step.
(4) 5-Aminolevulinate <=> Porphobilinogen. 2 5-Aminolevulinate <=> Porphobilinogen + 2 H2O (R00036, EC 4.2.1.24). Catalysed by porphobilinogen synthase: hemB (RHE_CH01504).
(5) Porphobilinogen <=> Hydroxymethylbilane. 4 Porphobilinogen + H2O <=> Hydroxymethylbilane + 4 Ammonia (R00084, EC 2.5.1.61). Catalysed by hydroxymethylbilane synthase: hemC (RHE_CH03904).
(6) Hydroxymethylbilane <=> Uroporphyrinogen III. Hydroxymethylbilane <=> Uroporphyrinogen III + H2O (R03165, EC 4.2.1.75). Catalysed by uroporphyrinogen-III synthase: hemD (RHE_CH03905).
(7) Uroporphyrinogen III <=> Coproporphyrinogen III. Uroporphyrinogen III <=> Coproporphyrinogen III + 4 CO2 (R03197, EC 4.1.1.37). Catalysed by uroporphyrinogen decarboxylase: hemE (RHE_CH04126).
(8) Coproporphyrinogen III <=> Protoporphyrinogen IX. Coproporphyrinogen III + Oxygen <=> Protoporphyrinogen IX + 2 CO2 + 2 H2O (R03220, EC 1.3.3.3). Catalysed by coproporphyrinogen III oxidase: hemF (RHE_CH03046). Alternatively: Coproporphyrinogen III + 2 S-Adenosyl-L-methionine <=> Protoporphyrinogen IX + 2 CO2 + 2 L-Methionine + 2 5'-Deoxyadenosine (R06895, EC 1.3.98.3). Catalysed by oxygen-independent coproporphyrinogen III oxidase: RHE_PD00262, RHE_PD00300, hemNf (RHE_PF00519).
(9) Protoporphyrinogen IX <=> Protoporphyrin. Protoporphyrinogen IX + 3 Acceptor <=> Protoporphyrin + 3 Reduced acceptor (R12605, EC 1.3.99.-). Catalysed by protoporphyrinogen IX oxidase: RHE_CH04125.
(10) Protoporphyrin <=> Heme. Protoporphyrin + Fe2+ <=> Heme + 2 H+ (R00310, EC 4.98.1.1). Catalysed by protoporphyrin/coproporphyrin ferrochelatase: hemH (RHE_CH03556).

[Cobalamin biosynthesis, cobyrinate a,c-diamide => cobalamin (module M00122, partly present)]
(1) Cob(II)yrinate a,c diamide <=> Adenosyl cobyrinate a,c diamide. 2 ATP + 2 Cob(II)yrinate a,c diamide + [Reduced NADPH---hemoprotein reductase] <=> 2 Triphosphate + 2 Adenosyl cobyrinate a,c diamide + [Oxidized NADPH---hemoprotein reductase] (R12184, EC 2.5.1.17). Catalysed by cob(I)alamin adenosyltransferase: RHE_CH03790; cob(I)alamin adenosyltransferase: cobO (RHE_CH02488).
(2) Adenosyl cobyrinate a,c diamide <=> Adenosyl cobyrinate hexaamide. Adenosyl cobyrinate a,c diamide + 4 L-Glutamine + 4 ATP + 4 H2O <=> Adenosyl cobyrinate hexaamide + 4 L-Glutamate + 4 Orthophosphate + 4 ADP (R05225, EC 6.3.5.10). Catalysed by adenosylcobyric acid synthase: cobQ (RHE_CH02494).
(3) Adenosyl cobyrinate hexaamide <=> Adenosyl cobinamide. ATP + Adenosyl cobyrinate hexaamide + (R)-1-Aminopropan-2-ol <=> ADP + Orthophosphate + Adenosyl cobinamide (R07302, EC 6.3.1.10). Catalysed by cobalamin biosynthesis protein CobC: cobC (RHE_CH02482); adenosylcobinamide-phosphate synthase: cobD (RHE_CH02481).
(4) Adenosyl cobinamide <=> Adenosyl cobinamide phosphate. Adenosyl cobinamide + ATP <=> Adenosyl cobinamide phosphate + ADP (R05221, EC 2.7.1.156). Catalysed by adenosylcobinamide kinase / adenosylcobinamide-phosphate guanylyltransferase: cobP (RHE_CH02491). Alternatively: Adenosyl cobinamide + GTP <=> Adenosyl cobinamide phosphate + GDP (R06558, EC 2.7.1.156). Catalysed by adenosylcobinamide kinase / adenosylcobinamide-phosphate guanylyltransferase: cobP.
* Alternative to steps 3-4: Adenosyl cobyrinate hexaamide <=> Adenosyl cobinamide phosphate. Adenosyl cobyrinate hexaamide + D-1-Aminopropan-2-ol O-phosphate + ATP <=> Adenosyl cobinamide phosphate + ADP + Orthophosphate (R06529, EC 6.3.1.10). Catalysed by cobalamin biosynthesis protein CobC: cobC; adenosylcobinamide-phosphate synthase: cobD.
(5) Adenosyl cobinamide phosphate <=> Adenosine-GDP-cobinamide. Adenosyl cobinamide phosphate + GTP <=> Adenosine-GDP-cobinamide + Diphosphate (R05222, EC 2.7.7.62). Catalysed by adenosylcobinamide kinase / adenosylcobinamide-phosphate guanylyltransferase: cobP.
(6) New starting compound: Dimethylbenzimidazole <=> N1-(5-Phospho-alpha-D-ribosyl)-5,6-dimethylbenzimidazole. Nicotinate D-ribonucleotide + Dimethylbenzimidazole <=> Nicotinate + N1-(5-Phospho-alpha-D-ribosyl)-5,6-dimethylbenzimidazole + H+ (R04148, EC 2.4.2.21). Catalysed by nicotinate-nucleotide--dimethylbenzimidazole phosphoribosyltransferase: cobU (RHE_CH02443).
(7) N1-(5-Phospho-alpha-D-ribosyl)-5,6-dimethylbenzimidazole <=> alpha-Ribazole. Reaction R04594. No gene is listed for this step.
(8) Adenosine-GDP-cobinamide + alpha-Ribazole <=> Cobamide coenzyme. Cobamide coenzyme + GMP <=> Adenosine-GDP-cobinamide + alpha-Ribazole (R05223, EC 2.7.8.26). Catalysed by adenosylcobinamide-GDP ribazoletransferase: cobV (RHE_CH02444).

[Riboflavin biosynthesis, plants and bacteria, GTP => riboflavin/FMN/FAD (module M00125, partly present)]
(1) GTP <=> 2,5-Diamino-6-(5-phospho-D-ribosylamino)pyrimidin-4(3H)-one. GTP + 4 H2O <=> Formate + 2,5-Diamino-6-(5-phospho-D-ribosylamino)pyrimidin-4(3H)-one + 2 Orthophosphate (R00425, EC 3.5.4.25). Catalysed by 3,4-dihydroxy 2-butanone 4-phosphate synthase / GTP cyclohydrolase II: RHE_PD00121.
(2) 2,5-Diamino-6-(5-phospho-D-ribosylamino)pyrimidin-4(3H)-one <=> 5-Amino-6-(5'-phosphoribosylamino)uracil. 2,5-Diamino-6-(5-phospho-D-ribosylamino)pyrimidin-4(3H)-one + H2O <=> 5-Amino-6-(5'-phosphoribosylamino)uracil + Ammonia (R03459, EC 3.5.4.26). Catalysed by diaminohydroxyphosphoribosylaminopyrimidine deaminase / 5-amino-6-(5-phosphoribosylamino)uracil reductase: ribD (RHE_CH01510).
(3) 5-Amino-6-(5'-phosphoribosylamino)uracil <=> 5-Amino-6-(5'-phospho-D-ribitylamino)uracil. 5-Amino-6-(5'-phospho-D-ribitylamino)uracil + NADP+ <=> 5-Amino-6-(5'-phosphoribosylamino)uracil + NADPH + H+ (R03458, EC 1.1.1.193). Catalysed by diaminohydroxyphosphoribosylaminopyrimidine deaminase / 5-amino-6-(5-phosphoribosylamino)uracil reductase: ribD.
(4) 5-Amino-6-(5'-phospho-D-ribitylamino)uracil <=> 5-Amino-6-(1-D-ribitylamino)uracil. Reaction R07280. No gene is listed for this step.
(5) New starting compound: D-Ribulose 5-phosphate <=> L-3,4-Dihydroxybutan-2-one 4-phosphate. D-Ribulose 5-phosphate <=> L-3,4-Dihydroxybutan-2-one 4-phosphate + Formate (R07281, EC 4.1.99.12). Catalysed by 3,4-dihydroxy 2-butanone 4-phosphate synthase / GTP cyclohydrolase II: RHE_PD00121.
(6) 5-Amino-6-(1-D-ribitylamino)uracil + L-3,4-Dihydroxybutan-2-one 4-phosphate <=> 6,7-Dimethyl-8-(D-ribityl)lumazine. 5-Amino-6-(1-D-ribitylamino)uracil + L-3,4-Dihydroxybutan-2-one 4-phosphate <=> 6,7-Dimethyl-8-(D-ribityl)lumazine + 2 H2O + Orthophosphate (R04457, EC 2.5.1.78). Catalysed by 6,7-dimethyl-8-ribityllumazine synthase: ribH1 (RHE_CH01525), ribH2 (RHE_CH02688).
(7) 6,7-Dimethyl-8-(D-ribityl)lumazine <=> Riboflavin. 2 6,7-Dimethyl-8-(D-ribityl)lumazine <=> Riboflavin + 5-Amino-6-(1-D-ribitylamino)uracil (R00066, EC 2.5.1.9). Catalysed by riboflavin synthase: ribE (RHE_CH01511).
(8) Riboflavin <=> FMN. ATP + Riboflavin <=> ADP + FMN (R00549, EC 2.7.1.26). Catalysed by riboflavin kinase / FMN adenylyltransferase: ribF (RHE_CH00831).
(9) FMN <=> FAD. ATP + FMN <=> Diphosphate + FAD (R00161, EC 2.7.7.2). Catalysed by riboflavin kinase / FMN adenylyltransferase: ribF.

[Pimeloyl-ACP biosynthesis, BioC-BioH pathway, malonyl-ACP => pimeloyl-ACP (module M00572, partly present)]
(1) Malonyl-[acyl-carrier protein] <=> Malonyl-[acp] methyl ester. Reaction R09543. No gene is listed for this step.
(2) Malonyl-[acp] methyl ester <=> 3-Ketoglutaryl-[acp] methyl ester. Malonyl-[acp] methyl ester + Malonyl-[acyl-carrier protein] <=> 3-Ketoglutaryl-[acp] methyl ester + CO2 + Acyl-carrier protein (R10115, EC 2.3.1.179, 2.3.1.41). Catalysed by 3-oxoacyl-[acyl-carrier-protein] synthase I: fabB; 3-oxoacyl-[acyl-carrier-protein] synthase II: fabF1, fabF2, RHE_CH02475, RHE_CH02476.
(3) 3-Ketoglutaryl-[acp] methyl ester <=> 3-Hydroxyglutaryl-[acp] methyl ester. 3-Ketoglutaryl-[acp] methyl ester + NADPH + H+ <=> 3-Hydroxyglutaryl-[acp] methyl ester + NADP+ (R10116, EC 1.1.1.100). Catalysed by 3-oxoacyl-[acyl-carrier protein] reductase: RHE_CH01047, RHE_CH01307, fabG2, RHE_CH03352, RHE_CH03862, RHE_PE00207, RHE_PF00144.
